De Novo Triacylglycerol Biosynthesis TG(18:0/18:1(11Z)/20:0) (SMP0096060, PW097083)

Organism: Drosophila melanogaster
Category: Metabolic

Description
A triglyceride (TG, triacylglycerol, TAG, or triacylglyceride) is an ester derived from glycerol and three fatty acids. Triglycerides are the main constituents of body fat in humans and other animals, as well as vegetable fat (Wikipedia). De novo biosynthesis of triglycerides is also known as the phosphatidic acid pathway. All membrane-localized enzymes are coloured dark green in the image. First, dihydroxyacetone phosphate (or glycerone phosphate) from glycolysis is used by the cytoplasmic enzyme glycerol-3-phosphate dehydrogenase [NAD(+)] to synthesize sn-glycerol 3-phosphate. Second, the mitochondrial outer membrane enzyme glycerol-3-phosphate acyltransferase esterifies an acyl-group to the sn-1 position of sn-glycerol 3-phosphate to form 1-acyl-sn-glycerol 3-phosphate (lysophosphatidic acid or LPA). The next three steps are localized to the endoplasmic reticulum membrane. The enzyme 1-acyl-sn-glycerol-3-phosphate acyltransferase converts LPA into phosphatidic acid (1,2-diacyl-sn-glycerol 3-phosphate) by esterifying an acyl-group to the sn-2 position of the glycerol backbone. Next, phosphatidate phosphatase catalyzes the conversion of phosphatidic acid into diacylglycerol. Last, the enzyme diacylglycerol O-acyltransferase synthesizes triacylglycerol from diacylglycerol and a fatty acyl-CoA.

Proteins
Putative phosphatidate phosphatase (wun, Q9V576); BcDNA.GH07066 (mino, Q9Y137); O-acyltransferase (CG8112, Q8MYW9); 1-acyl-sn-glycerol-3-phosphate acyltransferase (Agpat1, Q9VYJ4); Glycerol-3-phosphate dehydrogenase [NAD(+)], cytoplasmic (Gpdh, Q9VML0)

Metabolites
Coenzyme A; DG(18:0/18:1(11Z)/0:0); Dihydroxyacetone phosphate; Eicosanoyl-CoA; Glycerol 3-phosphate; Hydrogen Ion; LPA(18:0/0:0); NAD; NADH; PA(18:0/18:1(11Z)); Phosphate; Stearoyl-CoA; TG(18:0/18:1(11Z)/20:0); Water; cis-Vaccenoyl-CoA

Reactions and transport
1. NADH + Dihydroxyacetone phosphate + Hydrogen Ion => NAD + Glycerol 3-phosphate; catalyst: Glycerol-3-phosphate dehydrogenase [NAD(+)], cytoplasmic (Gpdh)
2. Stearoyl-CoA + Glycerol 3-phosphate => Coenzyme A + LPA(18:0/0:0); catalyst: BcDNA.GH07066 (mino)
3. Transport: LPA(18:0/0:0) [Mitochondrial Outer Membrane] => LPA(18:0/0:0) [Endoplasmic Reticulum Membrane]
4. LPA(18:0/0:0) + cis-Vaccenoyl-CoA => Coenzyme A + PA(18:0/18:1(11Z)); catalyst: 1-acyl-sn-glycerol-3-phosphate acyltransferase (Agpat1)
5. Water + PA(18:0/18:1(11Z)) => DG(18:0/18:1(11Z)/0:0) + Phosphate; catalyst: Phosphatidate phosphatase (wun)
6. Eicosanoyl-CoA + DG(18:0/18:1(11Z)/0:0) => Coenzyme A + TG(18:0/18:1(11Z)/20:0); catalyst: O-acyltransferase (CG8112)

Linked pathways
Glycolysis via Dihydroxyacetone phosphate